Path2Models BMID000000140694: Tyrosine metabolism
Organism: Gemmatimonas aurantiaca (strain T-27 / DSM 14586 / JCM 11422 / NBRC 100505)
17 reactions and 24 genes.
The model assigns no subsystems; reactions are grouped by the KEGG pathway of their KEGG reaction, so a group may be only a fragment of its pathway. Arrows are two-way because the pipeline did not curate directions.

- 2 H(+) + succinate(2-) + NADPH ⇌ 4-oxobutanoate + H2O + NADP(+) in the intracellular. Succinate-semialdehyde:NADP+ oxidoreductase (EC 1.2.1.16, 1.2.1.79), encoded by GAU_2899 or MetaCyc_GI3W_2952_MONOMER.
- 2 H(+) + NADH(2-) + succinate(2-) ⇌ 4-oxobutanoate + H2O + NAD(+) in the intracellular. Succinate-semialdehyde:NAD+ oxidoreductase (EC 1.2.1.16, 1.2.1.24), encoded by GAU_2899.
- 3,4-dihydroxyphenylethyleneglycol + NAD(+) ⇌ H(+) + NADH(2-) + 3,4-dihydroxymandelaldehyde in the intracellular. 3,4-dihydroxyphenylethyleneglycol:NAD+ oxidoreductase (EC 1.1.1.1), encoded by GAU_2688 or GAU_2900 or GAU_3161 or MetaCyc_GI3W_2953_MONOMER or MetaCyc_GI3W_3214_MONOMER or MetaCyc_GI3W_2739_MONOMER.
- H(+) + H(+) + NADH(2-) + 3,4-dihydroxymandelate ⇌ 3,4-dihydroxymandelaldehyde + H2O + NAD(+) in the intracellular. 3,4-Dihydroxymandelaldehyde:NAD+ oxidoreductase (EC 1.2.1.3, 1.2.1.5), encoded by MetaCyc_GI3W_3060_MONOMER.
- 2 H(+) + NADH(2-) + (3,4-dihydroxyphenyl)acetate ⇌ 3,4-dihydroxyphenylacetaldehyde + H2O + NAD(+) in the intracellular. 3,4-Dihydroxyphenylacetaldehyde:NAD+ oxidoreductase (EC 1.2.1.29, 1.2.1.3, 1.2.1.5), encoded by MetaCyc_GI3W_3060_MONOMER.
- 2 H(+) + NADH(2-) + vanillylmandelate ⇌ 3-methoxy-4-hydroxyphenylglycolaldehyde + H2O + NAD(+) in the intracellular. 3-Methoxy-4-hydroxyphenylglycolaldehyde:NAD+ oxidoreductase (EC 1.2.1.3, 1.2.1.5), encoded by MetaCyc_GI3W_3060_MONOMER.
- H(+) + NADH(2-) + (4-hydroxyphenyl)acetaldehyde ⇌ 2-(4-hydroxyphenyl)ethanol + NAD(+) in the intracellular. 4-Hydroxyphenylethanol:NAD+ oxidoreductase (EC 1.1.1.1, 1.1.1.90), encoded by MetaCyc_GI3W_2953_MONOMER or MetaCyc_GI3W_3214_MONOMER or MetaCyc_GI3W_2739_MONOMER.
- 4-oxobutanoate + pyruvate ⇌ 4-hydroxy-2-ketopimelate in the intracellular. 4-hydroxy-2-oxo-heptandioate succinate semialdehyde-lyase (pyruvate-forming) (EC 4.1.2.-, 4.1.2.n4), encoded by GAU_3321.
- H(+) + L-dopa zwitterion ⇌ CO(2) + dopamine in the intracellular. 3,4-Dihydroxy-L-phenylalanine carboxy-lyase (EC 4.1.1.25, 4.1.1.28), encoded by GAU_3087 or MetaCyc_GI3W_3140_MONOMER.
- CO(2) + homogentisate ⇌ 3-(4-hydroxyphenyl)pyruvate + dioxygen in the intracellular. 4-Hydroxyphenylpyruvate:oxygen oxidoreductase (hydroxylating,decarboxylating) (EC 1.13.11.27), encoded by GAU_2123 or MetaCyc_GI3W_2170_MONOMER.
- 2-oxoglutarate + L-tyrosine zwitterion ⇌ 3-(4-hydroxyphenyl)pyruvate + L-glutamate in the intracellular. L-tyrosine:2-oxoglutarate aminotransferase (EC 2.6.1.1, 2.6.1.5, 2.6.1.57, 2.6.1.9), encoded by GAU_0770 or GAU_0491 or GAU_3800 or GAU_0051.
- H(+) + H2O + dioxygen + L-tyrosine zwitterion ⇌ H(+) + NH4(+) + 3-(4-hydroxyphenyl)pyruvate + hydrogen peroxide in the intracellular. L-Tyrosine:oxygen oxidoreductase (deaminating) (EC 1.4.3.2), encoded by GAU_0051 or GAU_0491 or GAU_0770 or GAU_3800.
- pyruvate + L-tyrosine zwitterion ⇌ 3-(4-hydroxyphenyl)pyruvate + L-alanine zwitterion in the intracellular. L-tyrosine:pyruvate aminotransferase (EC 2.6.1.58), encoded by GAU_0051 or GAU_0491 or GAU_0770 or GAU_3800.
- H(+) + 4-maleylacetoacetate ⇌ homogentisate + dioxygen in the intracellular. Homogentisate:oxygen 1,2-oxidoreductase (decyclizing) (EC 1.13.11.5), encoded by GAU_2122 or MetaCyc_GI3W_2169_MONOMER.
- H(+) + L-tyrosine zwitterion ⇌ CO(2) + tyramine in the intracellular. L-tyrosine carboxy-lyase (tyramine-forming) (EC 4.1.1.25, 4.1.1.28), encoded by GAU_3087.
- H(+) + S-adenosyl-L-homocysteine + Hordenine ⇌ S-adenosyl-L-methionine + N-methyltyraminium in the intracellular. R03943 (EC 2.1.1.-), encoded by GAU_1781.
- H2O + 4-fumarylacetoacetate(2-) ⇌ H(+) + acetoacetate + fumarate(2-) in the intracellular. 4-fumarylacetoacetate fumarylhydrolase (EC 3.7.1.2), encoded by GAU_0438 or MetaCyc_GI3W_1271_MONOMER or MetaCyc_GI3W_440_MONOMER.

Genes: GAU_2123, MetaCyc_GI3W_2170_MONOMER, GAU_2899, MetaCyc_GI3W_2952_MONOMER, GAU_2688, GAU_2900, GAU_3161, MetaCyc_GI3W_2953_MONOMER, MetaCyc_GI3W_3214_MONOMER, MetaCyc_GI3W_2739_MONOMER, GAU_3087, MetaCyc_GI3W_3140_MONOMER, GAU_2122, MetaCyc_GI3W_2169_MONOMER, GAU_0770, GAU_0491, GAU_3800, GAU_0051, GAU_3321, GAU_1781, GAU_0438, MetaCyc_GI3W_1271_MONOMER, MetaCyc_GI3W_440_MONOMER, MetaCyc_GI3W_3060_MONOMER